One subsystem of Clostridium_butyricum_strain_KNU-L09_SEED_model (Waschina/gapseqEval), a genome-scale metabolic model of Clostridium butyricum: 22 reactions and 35 genes.
The model file names no subsystems; reactions are grouped by the subsystem or pathway that their identifiers have in BiGG, VMH, KEGG or MetaCyc, so a group may be only a fragment of its pathway.

1. ATP:L-aspartate 4-phosphotransferase, EC 2.7.2.4
   ATP + L-Aspartate <-> ADP + 4-Phospho-L-aspartate  (cytosol_0)
   Genes: fig|1492.48.peg.1494 or fig|1492.48.peg.1211

2. L-Aspartate-4-semialdehyde:NADP+ oxidoreductase (phosphorylating), EC 1.2.1.11
   NADPH + H+ + 4-Phospho-L-aspartate -> NADP + Phosphate + L-Aspartate4-semialdehyde  (cytosol_0)
   Genes: fig|1492.48.peg.2329 or fig|1492.48.peg.2329

3. L-Homoserine:NAD+ oxidoreductase, EC 1.1.1.3
   NAD + L-Homoserine <-> NADH + H+ + L-Aspartate4-semialdehyde  (cytosol_0)
   Genes: fig|1492.48.peg.2532 or fig|1492.48.peg.2532

4. L-Homoserine:NADP+ oxidoreductase, EC 1.1.1.3
   NADP + L-Homoserine <-> NADPH + H+ + L-Aspartate4-semialdehyde  (cytosol_0)
   Genes: fig|1492.48.peg.2532 or fig|1492.48.peg.2532

5. ATP:(R)-glycerate 3-phosphotransferase, EC 2.7.1.31
   ATP + Glycerate <-> ADP + H+ + 3-Phosphoglycerate  (cytosol_0)
   Genes: fig|1492.48.peg.1935 or fig|1492.48.peg.2278

6. 3-Phospho-D-glycerate:NAD+ 2-oxidoreductase, EC 1.1.1.95
   NAD + 3-Phosphoglycerate <-> NADH + H+ + 3-Phosphonooxypyruvate  (cytosol_0)
   Genes: fig|1492.48.peg.114 or fig|1492.48.peg.3972

7. 3-Phosphoserine:2-oxoglutarate aminotransferase, EC 2.6.1.52
   2-Oxoglutarate + phosphoserine <-> L-Glutamate + 3-Phosphonooxypyruvate  (cytosol_0)
   Genes: fig|1492.48.peg.115

8. Sarcosine:oxygen oxidoreductase (demethylating), EC 1.5.3.1
   H2O + O2 + Sarcosine -> H2O2 + Glycine + Formaldehyde  (cytosol_0)
   Genes: unknown gene and fig|1492.48.peg.2521

9. 5,10-Methylenetetrahydrofolate:glycine hydroxymethyltransferase, EC 2.1.2.1
   H2O + Glycine + 5-10-Methylenetetrahydrofolate <-> L-Serine + Tetrahydrofolate  (cytosol_0)
   Genes: fig|1492.48.peg.2487

10. L-serine ammonia-lyase, EC 4.2.1.13, 4.3.1.17, 4.3.1.19
   L-Serine -> NH3 + Pyruvate  (cytosol_0)
   Genes: fig|1492.48.peg.3057 and fig|1492.48.peg.3058

11. L serine hydro lyase adding hydrogen sulfide L cysteine forming, EC 4.2.1.22
   L-Serine + H+ + H2S <-> H2O + L-Cysteine  (cytosol_0)
   Genes: fig|1492.48.peg.2216

12. L serine hydro lyase adding 1 C indol 3 ylglycerol 3 phosphate L tryptophan and glyceraldehyde 3 phosphate forming, EC 4.2.1.20
   L-Serine + Indoleglycerol phosphate -> H2O + L-Tryptophan + Glyceraldehyde3-phosphate  (cytosol_0)
   Genes: (fig|1492.48.peg.3909 and (fig|1492.48.peg.3908 or fig|1492.48.peg.1995)) or fig|1492.48.peg.2845

13. S aminomethyldihydrolipoylprotein 6S tetrahydrofolate aminomethyltransferase ammonia forming, EC 2.1.2.10
   Tetrahydrofolate + S-Aminomethyldihydrolipoylprotein -> NH3 + 5-10-Methylenetetrahydrofolate + Dihydrolipolprotein  (cytosol_0)
   Genes: fig|1492.48.peg.1349

14. L-Arginine:glycine amidinotransferase, EC 2.1.4.1
   Glycine + L-Arginine <-> Ornithine + Glycocyamine  (cytosol_0)
   Genes: fig|1492.48.peg.2887 or fig|1492.48.peg.2899 or fig|1492.48.peg.3614 or fig|1492.48.peg.3730 or fig|1492.48.peg.3820 or fig|1492.48.peg.2996

15. L threonine acetaldehyde lyase glycine forming, EC 4.1.2.5
   L-Threonine <-> Glycine + Acetaldehyde  (cytosol_0)
   Genes: fig|1492.48.peg.1731

16. ATP:L-homoserine O-phosphotransferase, EC 2.7.1.39
   ATP + L-Homoserine <-> ADP + H+ + O-Phospho-L-homoserine  (cytosol_0)
   Genes: fig|1492.48.peg.2836

17. O phospho L homoserine phosphate lyase adding waterL threonine forming, EC 4.2.3.1, 4.2.99.2
   H2O + O-Phospho-L-homoserine -> Phosphate + L-Threonine  (cytosol_0)
   Genes: fig|1492.48.peg.2837

18. L threonine ammonia lyase 2 oxobutanoate forming, EC 4.3.1.19
   L-Threonine -> NH3 + 2-Oxobutyrate  (cytosol_0)
   Genes: fig|1492.48.peg.2510

19. O phospho L serine phosphohydrolase, EC 3.1.3.3
   H2O + phosphoserine -> Phosphate + L-Serine  (cytosol_0)
   Genes: fig|1492.48.peg.1304 or fig|1492.48.peg.78 or fig|1492.48.peg.902

20. rxn12191, EC 1.1.1.-, 1.1.1.1
   NADP + Choline <-> NADPH + H+ + Betaine aldehyde  (cytosol_0)
   Genes: fig|1492.48.peg.154 or fig|1492.48.peg.3610

21. choline dehydrogenase, EC 1.1.1.1
   NAD + Choline <-> NADH + H+ + Betaine aldehyde  (cytosol_0)
   Genes: fig|1492.48.peg.3610 or fig|1492.48.peg.154

22. L cystathionine cysteine lyase deaminating 2 oxobutanoate forming, EC 4.4.1.1
   H2O + Cystathionine -> NH3 + L-Cysteine + 2-Oxobutyrate  (cytosol_0)
   Genes: fig|1492.48.peg.2215

Subsystem: Glycine, serine and threonine metabolism